# Oxidative phosphorylation - Escherichia coli DH1
KEGG pathway edh00190
Organism: Escherichia coli DH1 (Prokaryotes > Bacteria > Enterobacteria > Escherichia)
Derived from the reference map by orthology, which does not show that the pathway is active here.
Class: Metabolism > Energy metabolism

Reactions
  Succinate + Quinone => Fumarate + Hydroquinone. Quinone + Succinate <=> Hydroquinone + Fumarate (R02164, EC 1.3.5.1). Catalysed by succinate dehydrogenase flavoprotein subunit: EcDH1_2912; succinate dehydrogenase iron-sulfur subunit: EcDH1_2911; succinate dehydrogenase cytochrome b subunit: EcDH1_2914; succinate dehydrogenase membrane anchor subunit: EcDH1_2913; succinate dehydrogenase flavoprotein subunit: EcDH1_3836; succinate dehydrogenase iron-sulfur subunit: EcDH1_3837; succinate dehydrogenase subunit C: EcDH1_3838; succinate dehydrogenase subunit D: EcDH1_3839.
  Ubiquinone + NADH + H+ => Ubiquinol + NAD+. Ubiquinone + NADH + H+ + 4 H+ <=> Ubiquinol + NAD+ + 4 H+ (R11945, EC 7.1.1.2). Catalysed by NADH-quinone oxidoreductase subunit A: EcDH1_1369; NADH-quinone oxidoreductase subunit B: EcDH1_1370; NADH-quinone oxidoreductase subunit E: EcDH1_1372; NADH-quinone oxidoreductase subunit F: EcDH1_1373; NADH-quinone oxidoreductase subunit G: EcDH1_1374; NADH-quinone oxidoreductase subunit H: EcDH1_1375; NADH-quinone oxidoreductase subunit I: EcDH1_1376; NADH-quinone oxidoreductase subunit J: EcDH1_1377; NADH-quinone oxidoreductase subunit K: EcDH1_1378; NADH-quinone oxidoreductase subunit L: EcDH1_1379; NADH-quinone oxidoreductase subunit M: EcDH1_1380; NADH-quinone oxidoreductase subunit N: EcDH1_1381; NADH-quinone oxidoreductase subunit C/D: EcDH1_1371.

Other genes on the map
  EcDH1_2538: FAD-dependent pyridine nucleotide-disulphide oxidoreductase [K03885; EC 1.6.5.9]
  EcDH1_3181: protoheme IX farnesyltransferase [K02257; EC 2.5.1.141]
  EcDH1_3180: cytochrome o ubiquinol oxidase subunit IV [K02300]
  EcDH1_3179: cytochrome o ubiquinol oxidase, subunit III [K02299]
  EcDH1_3178: cytochrome o ubiquinol oxidase, subunit I [K02298; EC 7.1.1.3]
  EcDH1_3177: ubiquinol oxidase, subunit II [K02297; EC 7.1.1.3]
  EcDH1_2903: cytochrome bd ubiquinol oxidase subunit I [K00425; EC 7.1.1.7]
  EcDH1_2666: cytochrome bd ubiquinol oxidase subunit I [K00425; EC 7.1.1.7]
  EcDH1_2902: cytochrome d ubiquinol oxidase, subunit II [K00426; EC 7.1.1.7]
  EcDH1_2665: cytochrome d ubiquinol oxidase, subunit II [K00426; EC 7.1.1.7]
  EcDH1_2901: cyd operon protein YbgT [K00424; EC 7.1.1.7]
  EcDH1_2664: membrane bound YbgT family protein [K22501; EC 7.1.1.7]
  EcDH1_4233: ATP synthase F1, alpha subunit [K02111; EC 7.1.2.2, 7.2.2.1]
  EcDH1_4235: ATP synthase F1, beta subunit [K02112; EC 7.1.2.2, 7.2.2.1]
  EcDH1_4234: ATP synthase F1, gamma subunit [K02115]
  EcDH1_4232: ATP synthase F1, delta subunit [K02113]
  EcDH1_4236: ATP synthase F1, epsilon subunit [K02114]
  EcDH1_4229: ATP synthase F0, A subunit [K02108]
  EcDH1_4231: ATP synthase F0, B subunit [K02109]
  EcDH1_4230: ATP synthase F0, C subunit [K02110]
  EcDH1_3767: Inorganic diphosphatase [K01507; EC 3.6.1.1]
  EcDH1_1168: Polyphosphate kinase [K00937; EC 2.7.4.1]

Modules complete in this genome
  Fumarate reductase, prokaryotes (M00150)
  Cytochrome bd ubiquinol oxidase (M00153)
  NADH:quinone oxidoreductase, prokaryotes (M00144)
  Succinate dehydrogenase, prokaryotes (M00149)
  Cytochrome o ubiquinol oxidase (M00417)
  F-type ATPase, prokaryotes and chloroplasts (M00157)
